490.6 (emmamglass/Bacterial_Pathogens_GENRE_Database): Aminoacyl-tRNA biosynthesis
Organism: Neisseria sicca
20 reactions and 29 genes.
The model file names no subsystems; reactions are grouped by the subsystem or pathway that their identifiers have in BiGG, VMH, KEGG or MetaCyc, so a group may be only a fragment of its pathway.
Identifiers like nsi:A6J88_12045 are KEGG genes, often of other species, which seem to stand in for this genome's matching genes.

1. Histidyl-tRNA synthetase (rxn30394_c), EC 6.1.1.21
   L-Histidine + tRNA(His) + ATP <-> L-Histidyl-tRNA(His) + PPi + AMP + H+  (cytosol)
   Genes: nsi:A6J88_12045

2. L-Cysteine:tRNA(Cys) ligase (AMP-forming) (rxn06435_c), EC 6.1.1.16
   tRNA(Cys) + L-Cysteine + ATP <-> L-Cysteinyl-tRNA(Cys) + PPi + AMP + H+  (cytosol)
   Genes: gdi:GDI2199 or nsi:A6J88_04475

3. Isoleucyl-tRNA synthetase (rxn30401_c), EC 6.1.1.5
   L-Isoleucine + tRNA(Ile) + ATP <-> L-Isoleucyl-tRNA(Ile) + PPi + AMP + H+  (cytosol)
   Genes: nsi:A6J88_01700 or gxl:H845_2502

4. L-Tyrosine:tRNA(Tyr) ligase (AMP-forming) (rxn30167_c), EC 6.1.1.1
   L-Tyrosine + tRNA(Tyr) + ATP <-> L-Tyrosyl-tRNA(Tyr) + PPi + AMP + H+  (cytosol)
   Genes: nsi:A6J88_01215 or mbc:MYB_02065

5. L-Lysine:tRNALys ligase (AMP-forming) (rxn30164_c), EC 6.1.1.6
   L-Lysine + tRNA(Lys) + ATP <-> L-Lysyl-tRNA + PPi + AMP  (cytosol)
   Genes: nsi:A6J88_02475

6. L-Proline:tRNA(Pro) ligase (AMP-forming) (rxn06445_c), EC 6.1.1.15
   tRNA(Pro) + L-Proline + ATP <-> L-Prolyl-tRNA(Pro) + PPi + AMP + 2 H+  (cytosol)
   Genes: bip:Bint_1472 or nsi:A6J88_11545 or arh:AHiyo8_14170

7. Arginyl-tRNA synthetase (rxn30352_c), EC 6.1.1.19
   L-Arginine + tRNA(Arg) + ATP <-> L-Arginyl-tRNA + PPi + AMP + H+  (cytosol)
   Genes: nsi:A6J88_07770

8. L-Phenylalanine:tRNA(Ala) ligase (AMP-forming) (rxn30163_c), EC 6.1.1.20
   tRNA(Phe) + ATP + L-Phenylalanine <-> L-Phenylalanyl-tRNA(Phe) + PPi + AMP + H+  (cytosol)
   Genes: nsi:A6J88_06590 or nsi:A6J88_06585

9. L-Leucine:tRNA(Leu) ligase (AMP-forming) (rxn30168_c), EC 6.1.1.4
   L-Leucine + tRNA(Leu) + ATP <-> L-Leucyl-tRNA + PPi + AMP + H+  (cytosol)
   Genes: nsi:A6J88_04395

10. L-Tryptophan -tRNA(Trp) ligase (AMP-forming) (rxn30443_c), EC 6.1.1.2
   tRNA(Trp) + ATP + L-Tryptophan <-> L-Tryptophanyl-tRNA(Trp) + PPi + AMP + H+  (cytosol)
   Genes: nsi:A6J88_08945

11. Alanine---Trna Ligase (rxn34556_c), EC 6.1.1.7
   tRNA(Ala) + ATP + L-Alanine <-> L-Alanyl-tRNA + PPi + AMP + H+  (cytosol)
   Genes: nsi:A6J88_11495

12. L-Serine:tRNA(Ser) ligase (AMP-forming) (rxn06446_c), EC 6.1.1.11
   tRNA(Ser) + ATP + L-Serine <-> L-Seryl-tRNA(Ser) + PPi + AMP + 2 H+  (cytosol)
   Genes: nsi:A6J88_06260

13. L-Methionine:tRNAMet ligase (AMP-forming) (rxn30165_c), EC 6.1.1.10
   tRNA(Met) + ATP + L-Methionine <-> PPi + AMP + H+ + L-Methionyl-tRNA  (cytosol)
   Genes: crz:D1345_06160 or nsi:A6J88_03510

14. L-Valine:tRNAVal ligase (AMP-forming) (rxn35534_c), EC 6.1.1.9
   tRNA(Val) + ATP + L-Valine <-> L-Valyl-tRNA(Val) + PPi + AMP + H+  (cytosol)
   Genes: nsi:A6J88_02505

15. L-Threonine:tRNA(Thr) ligase (AMP-forming) (rxn30166_c), EC 6.1.1.3
   tRNA(Thr) + ATP + L-Threonine <-> L-Threonyl-tRNA(Thr) + PPi + AMP + 2 H+  (cytosol)
   Genes: nsi:A6J88_06565

16. Aspartyl-tRNA synthetase (rxn30161_c), EC 6.1.1.12, 6.1.1.23
   tRNA(Asp) + ATP + L-Aspartate <-> L-Aspartyl-tRNA(Asp) + PPi + AMP + H+  (cytosol)
   Genes: nsi:A6J88_01030

17. Glycine:tRNA(Gly) ligase (AMP-forming) (rxn35213_c), EC 6.1.1.14
   tRNA(Gly) + ATP + Glycine <-> Glycyl-tRNA(Gly) + PPi + AMP + H+  (cytosol)
   Genes: nsi:A6J88_05265 or nsi:A6J88_05270

18. Glu-Trna(Gln):L-Glutamine Amido-Ligase(Adp-Forming) (rxn10534_c), EC 6.3.5.7
   L-Glutamine + Glu-tRNA(Gln) + H2O + ATP <-> L-Glutamate + Gln-tRNA(Gln) + ADP + Phosphate + H+  (cytosol)
   Genes: nsi:A6J88_09800 or nsi:A6J88_09810 or nsi:A6J88_09820

19. Asp-tRNA(Asn):L-glutamine amido-ligase (ADP-forming) (rxn11595_c), EC 6.3.5.6
   Asn-tRNA(Asn) + ADP + Phosphate + L-Glutamate + 2 H+ <-> Asp-tRNA(Asn) + H2O + ATP + L-Glutamine  (cytosol)
   Genes: nsi:A6J88_09800 or nsi:A6J88_09810 or nsi:A6J88_09820

20. L-Glutamine:tRNA(Gln) ligase (AMP-forming) (rxn06437_c), EC 6.1.1.18
   tRNA(Gln) + ATP + L-Glutamine <-> Gln-tRNA(Gln) + PPi + AMP + H+  (cytosol)
   Genes: nsi:A6J88_12830

Genes: nsi:A6J88_09800, nsi:A6J88_09810, nsi:A6J88_09820, nsi:A6J88_12045, gdi:GDI2199, nsi:A6J88_04475, nsi:A6J88_01700, gxl:H845_2502, nsi:A6J88_01215, mbc:MYB_02065, nsi:A6J88_02475, bip:Bint_1472, nsi:A6J88_11545, arh:AHiyo8_14170, nsi:A6J88_07770, nsi:A6J88_06590, nsi:A6J88_06585, nsi:A6J88_04395, nsi:A6J88_08945, nsi:A6J88_11495, nsi:A6J88_12830, nsi:A6J88_06260, crz:D1345_06160, nsi:A6J88_03510, nsi:A6J88_02505, nsi:A6J88_06565, nsi:A6J88_01030, nsi:A6J88_05265, nsi:A6J88_05270